Taurine and hypotaurine metabolism in Escherichia coli KTE213
Subsystem of AGORA2 Escherichia coli KTE213, a genome-scale metabolic model of Escherichia coli KTE213, version 2.01. It holds 3 reactions and 7 genes.

- L-cysteate(1-) + H+ => CO2 + Taurine in the cytosol. 3-Sulfoalanine Carboxy-Lyase (EC 4.1.1.15, 4.1.1.29), encoded by WP_000978644.1 or WP_001295380.1.
- L-arginine + Taurine <=> Ornithine + Taurocyamine in the cytosol. L-arginine:taurine amidinotransferase, encoded by A171_RS02690 or A171_RS05275 or A171_RS13245 or A171_RS21770.
- H2O + Hypotaurine + NAD+ <=> H+ + NADH + Taurine in the cytosol. Hypotaurine:NAD+ Oxidoreductase, encoded by WP_000160811.1.

Genes: WP_000978644.1, WP_001295380.1, A171_RS02690, A171_RS05275, A171_RS13245, A171_RS21770, WP_000160811.1